One subsystem of AGORA2 Helicobacter pylori 35A, a genome-scale metabolic model of Helicobacter pylori 35A, version 2.01: 4 reactions and 3 genes.
Reactions are grouped by the subsystem they have in other AGORA2 strains.

1. Propanoate:CoA ligase (AMP-forming) irreversible
   ATP + H+ + Propionate -> Propinol adenylate + Diphosphate  (cytoplasm)
   Genes: HMPREF4655_RS03125 or WP_001175403.1

2. Propinol Adenylate:Coa Ligase (AMP-Forming) Ec:6.2.1.17 Ec:6.2.1.1
   Propinol adenylate + CoA <-> AMP + H+ + Propanoyl-CoA  (cytoplasm)
   Genes: WP_001175403.1 or HMPREF4655_RS03125

3. Isocitrate:NADP+ Oxidoreductase (Decarboxylating) Ec:1.1.1.42
   Isocitrate + NADP+ <-> oxalatosuccinate(3-) + H+ + NADPH  (cytoplasm)
   Genes: HMPREF4655_RS07615

4. Oxalosuccinate:NADP+ Oxidoreductase (Decarboxylating) Ec:1.1.1.42
   oxalatosuccinate(3-) + H+ -> 2-Oxoglutarate + CO2  (cytoplasm)
   Genes: HMPREF4655_RS07615

Subsystem: Unassigned